Organism: Mus musculus
Category: Metabolic

Description
A triglyceride (TG, triacylglycerol, TAG, or triacylglyceride) is an ester derived from glycerol and three fatty acids. Triglycerides are the main constituents of body fat in humans and other animals, as well as vegetable fat. They are also present in the blood to enable the bidirectional transference of adipose fat and blood glucose from the liver, and are a major component of human skin oils (Wikipedia). De novo biosynthesis of triglycerides is also known as the phosphatidic acid pathway, and it is mainly associated with the liver and adipose tissue. All membrane-localized enzymes are coloured dark green in the image. First, dihydroxyacetone phosphate (or glycerone phosphate) from glycolysis is used by the cytosolic enzyme glycerol-3-phosphate dehydrogenase [NAD(+)] to synthesize sn-glycerol 3-phosphate. Second, the mitochondrial outer membrane enzyme glycerol-3-phosphate acyltransferase esterifies an acyl-group to the sn-1 position of sn-glycerol 3-phosphate to form 1-acyl-sn-glycerol 3-phosphate (lysophosphatidic acid or LPA). The next three steps are localized to the endoplasmic reticulum membrane. The enzyme 1-acyl-sn-glycerol-3-phosphate acyltransferase converts LPA into phosphatidic acid (1,2-diacyl-sn-glycerol 3-phosphate) by esterifying an acyl-group to the sn-2 position of the glycerol backbone. Next, magnesium-dependent phosphatidate phosphatase catalyzes the conversion of phosphatidic acid into diacylglycerol. Last, the enzyme diacylglycerol O-acyltransferase synthesizes triacylglycerol from diacylglycerol and a fatty acyl-CoA.

Proteins
Diacylglycerol O-acyltransferase 1 (Dgat1, Q9Z2A7); Glycerol-3-phosphate acyltransferase 1, mitochondrial (Gpam, Q61586); Phosphatidate phosphatase LPIN1 (Lpin1, Q91ZP3); 1-acyl-sn-glycerol-3-phosphate acyltransferase beta (Agpat2, Q8K3K7); Glycerol-3-phosphate dehydrogenase [NAD(+)], cytoplasmic (Gpd1, P13707)

Metabolites
Coenzyme A; DG(i-22:0/13:0/0:0); Dihydroxyacetone phosphate; Glycerol 3-phosphate; Hydrogen Ion; Isodocosanoyl-CoA; LPA(i-22:0/0:0); NAD; NADH; PA(i-22:0/13:0); Palmityl-CoA; Phosphate; TG(i-22:0/13:0/16:0); Tridecanoyl-CoA; Water

Reactions
1. NADH + Dihydroxyacetone phosphate + Hydrogen Ion => NAD + Glycerol 3-phosphate; enzyme: Glycerol-3-phosphate dehydrogenase [NAD(+)], cytoplasmic (Gpd1)
2. Isodocosanoyl-CoA + Glycerol 3-phosphate => Coenzyme A + LPA(i-22:0/0:0); enzyme: Glycerol-3-phosphate acyltransferase 1, mitochondrial (Gpam)
3. Transport: LPA(i-22:0/0:0) [Mitochondrial Outer Membrane] => LPA(i-22:0/0:0) [Endoplasmic Reticulum Membrane]
4. LPA(i-22:0/0:0) + Tridecanoyl-CoA => Coenzyme A + PA(i-22:0/13:0); enzyme: 1-acyl-sn-glycerol-3-phosphate acyltransferase beta (Agpat2)
5. PA(i-22:0/13:0) + Water => DG(i-22:0/13:0/0:0) + Phosphate; enzyme: Phosphatidate phosphatase LPIN1 (Lpin1)
6. Palmityl-CoA + DG(i-22:0/13:0/0:0) => Coenzyme A + TG(i-22:0/13:0/16:0); enzyme: Diacylglycerol O-acyltransferase 1 (Dgat1)

Linked pathways
Glycolysis via Dihydroxyacetone phosphate

Pathway: De Novo Triacylglycerol Biosynthesis TG(i-22:0/13:0/16:0) (SMP0104201, PW105241)